Fatty acid activation (endoplasmic reticular) in Homo sapiens
Subsystem of blankName (saracardoso/Metabolic_Models), a genome-scale metabolic model of Homo sapiens. It holds 55 reactions and 11 genes.

1. MAR02942, EC 6.2.1.3
   AMP + lauroyl-CoA + PPi → ATP + CoA + lauric acid  (endoplasmic reticulum)
   Genes: ACSL4 or ACSBG1 or ACSL3 or ACSBG2 or SLC27A2 or ACSL1 or ACSL6 or ACSL5 or MEIKIN Closed in the default model.

2. MAR02943, EC 6.2.1.3
   AMP + PPi + tridecanoyl-CoA → ATP + CoA + tridecylic acid  (endoplasmic reticulum)
   Genes: ACSL4 or ACSBG1 or ACSL3 or ACSBG2 or SLC27A2 or ACSL1 or ACSL6 or ACSL5 or MEIKIN Closed in the default model.

3. MAR02944, EC 6.2.1.3
   AMP + myristoyl-CoA + PPi → ATP + CoA + myristic acid  (endoplasmic reticulum)
   Genes: ACSL4 or ACSBG1 or ACSL3 or ACSBG2 or SLC27A2 or ACSL1 or ACSL6 or ACSL5 or MEIKIN Closed in the default model.

4. MAR02945, EC 6.2.1.3
   5-tetradecenoyl-CoA + AMP + PPi → ATP + CoA + physeteric acid  (endoplasmic reticulum)
   Genes: ACSL4 or ACSBG1 or ACSL3 or ACSBG2 or SLC27A2 or ACSL1 or ACSL6 or ACSL5 or MEIKIN Closed in the default model.

5. MAR02946, EC 6.2.1.3
   (9E)-tetradecenoic acid + ATP + CoA → (9E)-tetradecenoyl-CoA + AMP + PPi  (endoplasmic reticulum)
   Genes: ACSL4 or ACSBG1 or ACSL3 or ACSBG2 or SLC27A2 or ACSL1 or ACSL6 or ACSL5 or MEIKIN Closed in the default model.

6. MAR02947, EC 6.2.1.3
   (7Z)-tetradecenoic acid + ATP + CoA → (7Z)-tetradecenoyl-CoA + AMP + PPi  (endoplasmic reticulum)
   Genes: ACSL4 or ACSBG1 or ACSL3 or ACSBG2 or SLC27A2 or ACSL1 or ACSL6 or ACSL5 or MEIKIN Closed in the default model.

7. MAR02948, EC 6.2.1.3
   AMP + pentadecanoyl-CoA + PPi → ATP + CoA + pentadecylic acid  (endoplasmic reticulum)
   Genes: ACSL4 or ACSBG1 or ACSL3 or ACSBG2 or SLC27A2 or ACSL1 or ACSL6 or ACSL5 or MEIKIN Closed in the default model.

8. MAR02949, EC 6.2.1.3
   AMP + palmitoyl-CoA + PPi ⇌ ATP + CoA + palmitate  (endoplasmic reticulum)
   Genes: ACSL4 or ACSBG1 or ACSL3 or ACSBG2 or SLC27A2 or ACSL1 or ACSL6 or ACSL5 or MEIKIN
   Evidence: PMID 8584017, 10548543, 17379924, 17681178, 10548543
   KEGG R01280; MetaNetX MNXR99153

9. MAR02951, EC 6.2.1.3
   7-hexadecenoyl-CoA + AMP + PPi → 7-palmitoleic acid + ATP + CoA  (endoplasmic reticulum)
   Genes: ACSL4 or ACSBG1 or ACSL3 or ACSBG2 or SLC27A2 or ACSL1 or ACSL6 or ACSL5 or MEIKIN Closed in the default model.

10. MAR02952, EC 6.2.1.3
   AMP + palmitoleoyl-CoA + PPi ⇌ ATP + CoA + palmitolate  (endoplasmic reticulum)
   Genes: ACSL4 or ACSBG1 or ACSL3 or ACSBG2 or SLC27A2 or ACSL1 or ACSL6 or ACSL5 or MEIKIN
   Evidence: PMID 8584017, 9784915, 10479480
   MetaNetX MNXR99156

11. MAR02954, EC 6.2.1.3
   AMP + heptadecanoyl-CoA + PPi → ATP + CoA + margaric acid  (endoplasmic reticulum)
   Genes: ACSL4 or ACSBG1 or ACSL3 or ACSBG2 or SLC27A2 or ACSL1 or ACSL6 or ACSL5 or MEIKIN Closed in the default model.

12. MAR02955, EC 6.2.1.3
   (10Z)-heptadecenoic acid + ATP + CoA → (10Z)-heptadecenoyl-CoA + AMP + PPi  (endoplasmic reticulum)
   Genes: ACSL4 or ACSBG1 or ACSL3 or ACSBG2 or SLC27A2 or ACSL1 or ACSL6 or ACSL5 or MEIKIN Closed in the default model.

13. MAR02956, EC 6.2.1.3
   9-heptadecenoyl-CoA + AMP + PPi → 9-heptadecylenic acid + ATP + CoA  (endoplasmic reticulum)
   Genes: ACSL4 or ACSBG1 or ACSL3 or ACSBG2 or SLC27A2 or ACSL1 or ACSL6 or ACSL5 or MEIKIN Closed in the default model.

14. MAR02957, EC 6.2.1.3
   AMP + PPi + stearoyl-CoA → ATP + CoA + stearate  (endoplasmic reticulum)
   Genes: ACSL4 or ACSBG1 or ACOT2 or ACSL3 or ACSBG2 or SLC27A2 or ACSL1 or ACSL6 or ACOT4 or ACSL5 or MEIKIN
   Evidence: PMID 8584017 Closed in the default model.

15. MAR02959, EC 6.2.1.3
   ATP + CoA + oleate → AMP + oleoyl-CoA + PPi  (endoplasmic reticulum)
   Genes: ACSL4 or ACSBG1 or ACSL3 or ACSBG2 or SLC27A2 or ACSL1 or ACSL6 or ACSL5 or MEIKIN
   Evidence: PMID 8584017
   MetaNetX MNXR99168

16. MAR02961, EC 6.2.1.3
   (9E)-octadecenoyl-CoA + AMP + PPi → ATP + CoA + elaidate  (endoplasmic reticulum)
   Genes: ACSL4 or ACSBG1 or ACSL3 or ACSBG2 or SLC27A2 or ACSL1 or ACSL6 or ACSL5 or MEIKIN Closed in the default model.

17. MAR02962, EC 6.2.1.3
   (13Z)-octadecenoic acid + ATP + CoA → (13Z)-octadecenoyl-CoA + AMP + PPi  (endoplasmic reticulum)
   Genes: ACSL4 or ACSBG1 or ACSL3 or ACSBG2 or SLC27A2 or ACSL1 or ACSL6 or ACSL5 or MEIKIN Closed in the default model.

18. MAR02963, EC 6.2.1.3
   AMP + cis-vaccenoyl-CoA + PPi → ATP + cis-vaccenic acid + CoA  (endoplasmic reticulum)
   Genes: ACSL4 or ACSBG1 or ACSL3 or ACSBG2 or SLC27A2 or ACSL1 or ACSL6 or ACSL5 or MEIKIN Closed in the default model.

19. MAR02964, EC 6.2.1.3
   (6Z,9Z)-octadecadienoic acid + ATP + CoA → (6Z,9Z)-octadecadienoyl-CoA + AMP + PPi  (endoplasmic reticulum)
   Genes: ACSL4 or ACSBG1 or ACSL3 or ACSBG2 or SLC27A2 or ACSL1 or ACSL6 or ACSL5 or MEIKIN Closed in the default model.

20. MAR02965, EC 6.2.1.3
   AMP + nonadecanoyl-CoA + PPi → ATP + CoA + nonadecylic acid  (endoplasmic reticulum)
   Genes: ACSL4 or ACSBG1 or ACSL3 or ACSBG2 or SLC27A2 or ACSL1 or ACSL6 or ACSL5 or MEIKIN Closed in the default model.

21. MAR02966, EC 6.2.1.3
   AMP + eicosanoyl-CoA + PPi → ATP + CoA + eicosanoate  (endoplasmic reticulum)
   Genes: ACSL4 or ACSBG1 or ACSL3 or ACSBG2 or SLC27A2 or ACSL1 or ACSL6 or ACSL5 or MEIKIN
   Rhea 46211, 46208 Closed in the default model.

22. MAR02967, EC 6.2.1.3
   (11Z)-eicosenoyl-CoA + AMP + PPi → ATP + cis-gondoic acid + CoA  (endoplasmic reticulum)
   Genes: ACSL4 or ACSBG1 or ACSL3 or ACSBG2 or SLC27A2 or ACSL1 or ACSL6 or ACSL5 or MEIKIN Closed in the default model.

23. MAR02968, EC 6.2.1.3
   (13Z)-eicosenoic acid + ATP + CoA → (13Z)-eicosenoyl-CoA + AMP + PPi  (endoplasmic reticulum)
   Genes: ACSL4 or ACSBG1 or ACSL3 or ACSBG2 or SLC27A2 or ACSL1 or ACSL6 or ACSL5 or MEIKIN Closed in the default model.

24. MAR02969, EC 6.2.1.3
   9-eicosenoic acid + ATP + CoA → 9-eicosenoyl-CoA + AMP + PPi  (endoplasmic reticulum)
   Genes: ACSL4 or ACSBG1 or ACSL3 or ACSBG2 or SLC27A2 or ACSL1 or ACSL6 or ACSL5 or MEIKIN Closed in the default model.

25. MAR02970, EC 6.2.1.3
   (8Z,11Z)-eicosadienoyl-CoA + AMP + PPi → 8,11-eicosadienoic acid + ATP + CoA  (endoplasmic reticulum)
   Genes: ACSL4 or ACSBG1 or ACSL3 or ACSBG2 or SLC27A2 or ACSL1 or ACSL6 or ACSL5 or MEIKIN Closed in the default model.

26. MAR02971, EC 6.2.1.3
   (5Z,8Z,11Z)-eicosatrienoyl-CoA + AMP + PPi → ATP + CoA + mead acid  (endoplasmic reticulum)
   Genes: ACSL4 or ACSBG1 or ACSL3 or ACSBG2 or SLC27A2 or ACSL1 or ACSL6 or ACSL5 or MEIKIN Closed in the default model.

27. MAR02972, EC 6.2.1.3
   AMP + heneicosanoyl-CoA + PPi → ATP + CoA + henicosanoic acid  (endoplasmic reticulum)
   Genes: ACSL4 or ACSBG1 or ACSL3 or ACSBG2 or SLC27A2 or ACSL1 or ACSL6 or ACSL5 or MEIKIN Closed in the default model.

28. MAR02973, EC 6.2.1.3
   AMP + docosanoyl-CoA + PPi → ATP + behenic acid + CoA  (endoplasmic reticulum)
   Genes: ACSL4 or ACSBG1 or ACSL3 or ACSBG2 or SLC27A2 or ACSL1 or ACSL6 or ACSL5 or MEIKIN Closed in the default model.

29. MAR02974, EC 6.2.1.3
   (13Z)-docosenoyl-CoA + AMP + PPi → ATP + cis-erucic acid + CoA  (endoplasmic reticulum)
   Genes: ACSL4 or ACSBG1 or ACSL3 or ACSBG2 or SLC27A2 or ACSL1 or ACSL6 or ACSL5 or MEIKIN Closed in the default model.

30. MAR02975, EC 6.2.1.3
   (11Z)-docosenoyl-CoA + AMP + PPi → ATP + cis-cetoleic acid + CoA  (endoplasmic reticulum)
   Genes: ACSL4 or ACSBG1 or ACSL3 or ACSBG2 or SLC27A2 or ACSL1 or ACSL6 or ACSL5 or MEIKIN Closed in the default model.

31. MAR02976, EC 6.2.1.3
   AMP + PPi + tricosanoyl-CoA → ATP + CoA + tricosanoic acid  (endoplasmic reticulum)
   Genes: ACSL4 or ACSBG1 or ACSL3 or ACSBG2 or SLC27A2 or ACSL1 or ACSL6 or ACSL5 or MEIKIN Closed in the default model.

32. MAR02977, EC 6.2.1.3
   AMP + PPi + tetracosanoyl-CoA → ATP + CoA + lignocerate  (endoplasmic reticulum)
   Genes: ACSL4 or ACSBG1 or ACSL3 or ACSBG2 or SLC27A2 or ACSL1 or ACSL6 or ACSL5 or MEIKIN Closed in the default model.

33. MAR02978, EC 6.2.1.3
   (15Z)-tetracosenoyl-CoA + AMP + PPi → ATP + CoA + nervonic acid  (endoplasmic reticulum)
   Genes: ACSL4 or ACSBG1 or ACSL3 or ACSBG2 or SLC27A2 or ACSL1 or ACSL6 or ACSL5 or MEIKIN Closed in the default model.

34. MAR02979, EC 6.2.1.3
   AMP + hexacosanoyl-CoA + PPi → ATP + cerotic acid + CoA  (endoplasmic reticulum)
   Genes: ACSL4 or ACSBG1 or ACSL3 or ACSBG2 or SLC27A2 or ACSL1 or ACSL6 or ACSL5 or MEIKIN Closed in the default model.

35. MAR02980, EC 6.2.1.3
   AMP + hexacosenoyl-CoA + PPi → ATP + CoA + ximenic acid  (endoplasmic reticulum)
   Genes: ACSL4 or ACSBG1 or ACSL3 or ACSBG2 or SLC27A2 or ACSL1 or ACSL6 or ACSL5 or MEIKIN Closed in the default model.

36. MAR02981, EC 6.2.1.3
   AMP + linolenoyl-CoA + PPi → ATP + CoA + linolenate  (endoplasmic reticulum)
   Genes: ACSL4 or ACSBG1 or ACSL3 or ACSBG2 or SLC27A2 or ACSL1 or ACSL6 or ACSL5 or MEIKIN Closed in the default model.

37. MAR02982, EC 6.2.1.3
   (6Z,9Z,12Z,15Z)-octadecatetraenoyl-CoA + AMP + PPi → ATP + CoA + stearidonic acid  (endoplasmic reticulum)
   Genes: ACSL4 or ACSBG1 or ACSL3 or ACSBG2 or SLC27A2 or ACSL1 or ACSL6 or ACSL5 or MEIKIN Closed in the default model.

38. MAR02983, EC 6.2.1.3
   (8Z,11Z,14Z,17Z)-eicosatetraenoyl-CoA + AMP + PPi → ATP + CoA + omega-3-arachidonic acid  (endoplasmic reticulum)
   Genes: ACSL4 or ACSBG1 or ACSL3 or ACSBG2 or SLC27A2 or ACSL1 or ACSL6 or ACSL5 or MEIKIN Closed in the default model.

39. MAR02984, EC 6.2.1.3
   (5Z,8Z,11Z,14Z,17Z)-eicosapentaenoyl-CoA + AMP + PPi → ATP + CoA + EPA  (endoplasmic reticulum)
   Genes: ACSL4 or ACSBG1 or ACSL3 or ACSBG2 or SLC27A2 or ACSL1 or ACSL6 or ACSL5 or MEIKIN
   Evidence: PMID 10479480, 9784915, 10479480, 9784915 Closed in the default model.

40. MAR02985, EC 6.2.1.3
   (7Z,10Z,13Z,16Z,19Z)-docosapentaenoyl-CoA + AMP + PPi → ATP + CoA + DPA  (endoplasmic reticulum)
   Genes: ACSL4 or ACSBG1 or ACSL3 or ACSBG2 or SLC27A2 or ACSL1 or ACSL6 or ACSL5 or MEIKIN Closed in the default model.

41. MAR02986, EC 6.2.1.3
   (9Z,12Z,15Z,18Z,21Z)-TPA + ATP + CoA → (9Z,12Z,15Z,18Z,21Z)-tetracosapentaenoyl-CoA + AMP + PPi  (endoplasmic reticulum)
   Genes: ACSL4 or ACSBG1 or ACSL3 or ACSBG2 or SLC27A2 or ACSL1 or ACSL6 or ACSL5 or MEIKIN Closed in the default model.

42. MAR02987, EC 6.2.1.3
   (6Z,9Z,12Z,15Z,18Z,21Z)-THA + ATP + CoA → (6Z,9Z,12Z,15Z,18Z,21Z)-tetracosahexaenoyl-CoA + AMP + PPi  (endoplasmic reticulum)
   Genes: ACSL4 or ACSBG1 or ACSL3 or ACSBG2 or SLC27A2 or ACSL1 or ACSL6 or ACSL5 or MEIKIN
   Evidence: PMID 9784915, 9784915 Closed in the default model.

43. MAR02988, EC 6.2.1.3
   (4Z,7Z,10Z,13Z,16Z,19Z)-docosahexaenoyl-CoA + AMP + PPi → ATP + CoA + DHA  (endoplasmic reticulum)
   Genes: ACSL4 or ACSBG1 or ACSL3 or ACSBG2 or SLC27A2 or ACSL1 or ACSL6 or ACSL5 or MEIKIN Closed in the default model.

44. MAR02989, EC 6.2.1.3
   (11Z,14Z,17Z)-eicosatrienoic acid + ATP + CoA → (11Z,14Z,17Z)-eicosatrienoyl-CoA + AMP + PPi  (endoplasmic reticulum)
   Genes: ACSL4 or ACSBG1 or ACSL3 or ACSBG2 or SLC27A2 or ACSL1 or ACSL6 or ACSL5 or MEIKIN Closed in the default model.

45. MAR02990, EC 6.2.1.3
   13,16,19-docosatrienoic acid + ATP + CoA → 13,16,19-docosatrienoyl-CoA + AMP + PPi  (endoplasmic reticulum)
   Genes: ACSL4 or ACSBG1 or ACSL3 or ACSBG2 or SLC27A2 or ACSL1 or ACSL6 or ACSL5 or MEIKIN Closed in the default model.

46. MAR02991, EC 6.2.1.3
   AMP + linoleoyl-CoA + PPi ⇌ ATP + CoA + linoleate  (endoplasmic reticulum)
   Genes: ACSL4 or ACSBG1 or ACSL3 or ACSBG2 or SLC27A2 or ACSL1 or ACSL6 or ACSL5 or MEIKIN
   Evidence: PMID 8584017

47. MAR02992, EC 6.2.1.3
   AMP + gamma-linolenoyl-CoA + PPi → ATP + CoA + gamma-linolenate  (endoplasmic reticulum)
   Genes: ACSL4 or ACSBG1 or ACSL3 or ACSBG2 or SLC27A2 or ACSL1 or ACSL6 or ACSL5 or MEIKIN
   Evidence: PMID 8584017
   MetaNetX MNXR99177 Closed in the default model.

48. MAR02994, EC 6.2.1.3
   AMP + dihomo-gamma-linolenoyl-CoA + PPi ⇌ ATP + CoA + dihomo-gamma-linolenate  (endoplasmic reticulum)
   Genes: ACSL4 or ACSBG1 or ACSL3 or ACSBG2 or SLC27A2 or ACSL1 or ACSL6 or ACSL5 or MEIKIN

49. MAR02996, EC 6.2.1.3
   AMP + arachidonyl-CoA + PPi → arachidonate + ATP + CoA  (endoplasmic reticulum)
   Genes: ACSL4 or ACSBG1 or ACSL3 or ACSBG2 or SLC27A2 or ACSL1 or ACSL6 or ACSL5 or MEIKIN
   Evidence: PMID 8584017, 12525535, 11889465
   KEGG R01598 Closed in the default model.

50. MAR02998, EC 6.2.1.3
   (7Z,10Z,13Z,16Z)-docosatetraenoyl-CoA + AMP + PPi → adrenic acid + ATP + CoA  (endoplasmic reticulum)
   Genes: ACSL4 or ACSBG1 or ACSL3 or ACSBG2 or SLC27A2 or ACSL1 or ACSL6 or ACSL5 or MEIKIN Closed in the default model.

51. MAR02999, EC 6.2.1.3
   (9Z,12Z,15Z,18Z)-TTA + ATP + CoA → (9Z,12Z,15Z,18Z)-tetracosatetraenoyl-CoA + AMP + PPi  (endoplasmic reticulum)
   Genes: ACSL4 or ACSBG1 or ACSL3 or ACSBG2 or SLC27A2 or ACSL1 or ACSL6 or ACSL5 or MEIKIN Closed in the default model.

52. MAR03000, EC 6.2.1.3
   (6Z,9Z,12Z,15Z,18Z)-TPA + ATP + CoA → (6Z,9Z,12Z,15Z,18Z)-tetracosapentaenoyl-CoA + AMP + PPi  (endoplasmic reticulum)
   Genes: ACSL4 or ACSBG1 or ACSL3 or ACSBG2 or SLC27A2 or ACSL1 or ACSL6 or ACSL5 or MEIKIN
   Evidence: PMID 10479480, 9784915, 10479480, 9784915 Closed in the default model.

53. MAR03001, EC 6.2.1.3
   (4Z,7Z,10Z,13Z,16Z)-DPA + ATP + CoA → (4Z,7Z,10Z,13Z,16Z)-docosapentaenoyl-CoA + AMP + PPi  (endoplasmic reticulum)
   Genes: ACSL4 or ACSBG1 or ACSL3 or ACSBG2 or SLC27A2 or ACSL1 or ACSL6 or ACSL5 or MEIKIN Closed in the default model.

54. MAR03002, EC 6.2.1.3
   (11Z,14Z)-eicosadienoic acid + ATP + CoA → (11Z,14Z)-eicosadienoyl-CoA + AMP + PPi  (endoplasmic reticulum)
   Genes: ACSL4 or ACSBG1 or ACSL3 or ACSBG2 or SLC27A2 or ACSL1 or ACSL6 or ACSL5 or MEIKIN Closed in the default model.

55. MAR03003, EC 6.2.1.3
   (13Z,16Z)-docosadienoic acid + ATP + CoA → (13Z,16Z)-docosadienoyl-CoA + AMP + PPi  (endoplasmic reticulum)
   Genes: ACSL4 or ACSBG1 or ACSL3 or ACSBG2 or SLC27A2 or ACSL1 or ACSL6 or ACSL5 or MEIKIN Closed in the default model.

Genes: ACSL4, ACSBG1, ACSL3, ACSBG2, SLC27A2, ACSL1, ACSL6, ACSL5, MEIKIN, ACOT2, ACOT4